AGORA2 Escherichia coli DEC11B: Sulfur metabolism
Organism: Escherichia coli DEC11B
12 reactions and 20 genes.

- S-Alkyl-L-cysteine S-oxide ⇌ 2-aminoacrylic acid + Alkyl sulfenate in the cytosol. S-Alkyl-L-cysteine S-oxide alkyl-sulfenate-lyase, encoded by BD59_RS08135 or WP_001295517.1.
- Menaquinol 8 + Phosphoadenosine phosphosulfate → 2 proton + Menaquinone 8 + adenosine 3,5-bismonophosphate(4-) + Sulfite in the cytosol. Adenosine phosphosulfate reductase (Menaquinol) (EC 1.8.4.8), encoded by 868187.3.3172_12.peg.
- 5 proton + 3 Nicotinamide adenine dinucleotide phosphate - reduced + Sulfite → 3 Water + Hydrogen sulfide + 3 Nicotinamide adenine dinucleotide phosphate in the cytosol. sulfite reductase (NADPH2) (EC 1.8.1.2), encoded by 868187.3.3173_14.peg or 868187.3.3174_15.peg.
- hydrogen cyanide + thiosulfate(2-) ⇌ proton + Sulfite + thiocyanate in the cytosol. Thiosulfate Sulfurtransferase (EC 2.8.1.1), encoded by BD59_RS05845.
- 2 Aryl thiol + Hydroperoxide ⇌ Water + alcohol + Oxidized thiol-containing reductant (R-S-S-R) in the cytosol. thiol-containing-reductant:hydroperoxide oxidoreductase, encoded by WP_001068682.1.
- Water + S-Methyl-3-phospho-1-thio-D-glycerate ⇌ proton + S-Methyl-1-thio-D-glycerate + hydrogenphosphate in the cytosol. S-Methyl-3-phospho-1-thio-D-glycerate phosphohydrolase, encoded by BD59_RS06045 or WP_001031729.1.
- hydrogenphosphate + Sulfoacetaldehyde → Acetyl phosphate + proton + Sulfite in the cytosol. Sulfoacetaldehyde acetyltransferase (EC 2.3.3.15), encoded by WP_001285908.1 or BD59_RS23070.
- ATP + GTP + Water + sulfate → 5-adenylyl sulfate(2-) + GDP + hydrogenphosphate + Diphosphate in the cytosol. Sulfate adenyltransferase (EC 2.7.7.4), encoded by (WP_000372392.1 or BD59_RS09680) and BD59_RS09685.
- 2-Oxoglutarate + O2 + Taurine → Aminoacetaldehyde + Carbon dioxide + proton + Sulfite + Succinate in the cytosol. Taurine dioxygenase (EC 1.14.11.17), encoded by BD59_RS22910.
- Reduced FMN + O2 + Taurine → Aminoacetaldehyde + FMN + Water + proton + Sulfite in the cytosol. FMN-dependent monooxygenase taurine, encoded by BD59_RS19870 or WP_000335761.1.
- Water + Phosphoadenosine phosphosulfate + Reduced thioredoxin → AMP + 2 proton + hydrogenphosphate + Sulfite + Oxidized thioredoxin in the cytosol. AMP,sulfite:thioredoxin-disulfide oxidoreductase(adenosine-5-phosphosulfate-forming) (EC 1.8.4.10), encoded by unknown gene and BD59_RS09625.
- proton + Nicotinamide adenine dinucleotide phosphate - reduced + Oxidized thioredoxin ⇌ Nicotinamide adenine dinucleotide phosphate + Reduced thioredoxin in the cytosol. Thioredoxin reductase (EC 1.8.1.9), encoded by BD59_RS20115 or WP_000537418.1.